blankName (saracardoso/Metabolic_Models): Thiamine metabolism
Organism: Homo sapiens
6 reactions and 3 genes.

1. MAR08744
   H2O + thiamin-PP → H+ + Pi + thiamin-P  (mitochondria)
   Genes: NTPCR Closed in the default model.

2. MAR04204, EC 2.7.6.2
   ATP + thiamin → AMP + H+ + thiamin-PP  (cytosol)
   Genes: TPK1

3. MAR04206, EC 2.7.6.2
   ATP + thiamin-PP → ADP + thiamin-PPP  (cytosol)
   Genes: TPK1

4. MAR04207, EC 3.6.1.28
   H2O + thiamin-PPP → H+ + Pi + thiamin-PP  (cytosol)
   Genes: THTPA

5. MAR04208, EC 3.6.1.15
   H2O + thiamin-PP → H+ + Pi + thiamin-P  (cytosol)
   Genes: NTPCR Closed in the default model.

6. MAR08748
   H2O + thiamin-P → Pi + thiamin  (cytosol) Closed in the default model.

Genes: TPK1, THTPA, NTPCR